Terpenoid backbone biosynthesis in Nostoc punctiforme PCC 73102
Subsystem of KBase model GCF_000020025.1, a genome-scale metabolic model of Nostoc punctiforme PCC 73102. It holds 13 reactions and 10 genes.
The model file names no subsystems; reactions are grouped by the subsystem or pathway that their identifiers have in BiGG, VMH, KEGG or MetaCyc, so a group may be only a fragment of its pathway.

1. dimethyallyl diphosphate:NADP+ oxidoreductase, EC 1.17.1.2
   NADPH + H+ + 1-Hydroxy-2-methyl-2-butenyl 4-diphosphate => H2O + NADP + DMAPP  (cytosol)
   Genes: NPUN_RS16645

2. Isopentenyl-diphosphate delta3-delta2-isomerase, EC 5.3.3.2
   Isopentenyldiphosphate <=> DMAPP  (cytosol)
   Genes: NPUN_RS06325

3. Dimethylallyl-diphosphate:isopentenyl-diphosphate, EC 2.5.1.1
   Isopentenyldiphosphate + DMAPP => PPi + H+ + Geranyldiphosphate  (cytosol)
   Genes: NPUN_RS19040

4. Geranyl-diphosphate:isopentenyl-diphosphate geranyltrans-transferase, EC 2.5.1.10
   Isopentenyldiphosphate + Geranyldiphosphate => PPi + H+ + Farnesyldiphosphate  (cytosol)
   Genes: NPUN_RS09300 or NPUN_RS19040

5. trans,trans-Farnesyl-diphosphate:isopentenyl-diphosphate farnesyltranstransferase, EC 2.5.1.29
   Isopentenyldiphosphate + Farnesyldiphosphate => PPi + H+ + Geranylgeranyl diphosphate  (cytosol)
   Genes: NPUN_RS09300

6. Undecaprenyl diphosphate synthase, EC 2.5.1.31
   8 Isopentenyldiphosphate + Farnesyldiphosphate <=> 8 PPi + 8 H+ + Bactoprenyl diphosphate  (cytosol)
   Genes: NPUN_RS09880 and NPUN_RS30320

7. 1-Deoxy-D-xylulose-5-phosphate isomeroreductase, EC 1.1.1.267
   NADP + 2-C-methyl-D-erythritol4-phosphate <=> NADPH + H+ + 1-deoxy-D-xylulose5-phosphate  (cytosol)
   Genes: NPUN_RS30215

8. 1-hydroxy-2-methyl-2-(E)-butenyl 4-diphosphate reductase (dmpp), EC 1.17.1.2
   NADH + H+ + 1-Hydroxy-2-methyl-2-butenyl 4-diphosphate => H2O + NAD + DMAPP  (cytosol)
   Genes: NPUN_RS16645

9. isopentenyl-diphosphate:NAD+ oxidoreductase, EC 1.17.1.2
   NADH + H+ + 1-Hydroxy-2-methyl-2-butenyl 4-diphosphate => H2O + NAD + Isopentenyldiphosphate  (cytosol)
   Genes: NPUN_RS16645

10. CTP: 2-C-Methyl-D-erythritol 4-phosphate cytidylyltransferase, EC 2.7.7.60
   CTP + 2-C-methyl-D-erythritol4-phosphate <=> PPi + 4--cytidine5-diphospho-2-C-methyl-D-erythritol  (cytosol)
   Genes: NPUN_RS25380

11. ATP:4-(Cytidine 5'-diphospho)-2-C-methyl-D-erythritol 2-phosphotransferase, EC 2.7.1.148
   ATP + 4--cytidine5-diphospho-2-C-methyl-D-erythritol <=> ADP + H+ + 2-phospho-4--cytidine5-diphospho-2-C-methyl-D-erythritol  (cytosol)
   Genes: NPUN_RS24805

12. 2-Phospho-4-(cytidine 5'-diphospho)-2-C-methyl-D-erythritol CMP-lyase (cyclizing), EC 4.6.1.12
   2-phospho-4--cytidine5-diphospho-2-C-methyl-D-erythritol <=> CMP + 2-C-methyl-D-erythritol2-4-cyclodiphosphate  (cytosol)
   Genes: NPUN_RS29500

13. isopentenyl-diphosphate:NAD(P)+ oxidoreductase, EC 1.17.1.2
   NADPH + H+ + 1-Hydroxy-2-methyl-2-butenyl 4-diphosphate => H2O + NADP + Isopentenyldiphosphate  (cytosol)
   Genes: NPUN_RS16645

Genes: NPUN_RS16645, NPUN_RS09300, NPUN_RS30215, NPUN_RS06325, NPUN_RS29500, NPUN_RS24805, NPUN_RS25380, NPUN_RS19040, NPUN_RS09880, NPUN_RS30320